BC02_66 (blhansen/GEM_method_review): Triacylglycerol Synthesis
Organism: an organism or community that the file does not name
4 reactions and 14 genes.
The model file names no subsystems; reactions are grouped by the subsystem or pathway that their identifiers have in BiGG, VMH, KEGG or MetaCyc, so a group may be only a fragment of its pathway.

1. glycerol-3-phosphate acyltransferase
   fatty acyl-CoA + sn-glycerol 3-phosphate(2-) → 1-lysophosphatidic acid + coenzyme A(4-) + 2 H+  (cytoplasm)
   Genes: HGNC:24865 or HGNC:25193

2. 1-acylglycerol-3-phosphate O-acyltransferase 1
   fatty acyl-CoA + 1-lysophosphatidic acid → coenzyme A(4-) + 6 H+ + phosphatidate(2-)  (cytoplasm)
   Genes: HGNC:20880 or HGNC:20885 or HGNC:20886 or HGNC:25193 or HGNC:324 or HGNC:325 or HGNC:326

3. diacylglycerol acyltransferase
   fatty acyl-CoA + diglyceride → coenzyme A(4-) + 4 H+ + triglyceride  (cytoplasm)
   Genes: HGNC:16940 or HGNC:2843

4. lipase
   H2O + triglyceride → fatty acid anion + diglyceride + H+  (cytoplasm)
   Genes: HGNC:1848 or HGNC:18590 or HGNC:6619 or HGNC:6677

Genes: HGNC:20880, HGNC:20885, HGNC:20886, HGNC:25193, HGNC:324, HGNC:325, HGNC:326, HGNC:16940, HGNC:2843, HGNC:24865, HGNC:1848, HGNC:18590, HGNC:6619, HGNC:6677